One subsystem of AGORA2 Bifidobacterium breve MCC 0476, a genome-scale metabolic model of Bifidobacterium breve MCC 0476, version 2.01: 48 reactions and 15 genes.

reaction | equation | compartment | EC | gene rule | PMID
CDP-glycerol polyglycerophosphate glycerophosphotransferase | N-Acetyl-beta-D-mannosaminyl-1,4-N-acetyl-D- glucosaminyldiphosphoundecaprenol + 45 CDPglycerol <=> 45 CMP + 45 proton + Prenol-45n teichoic acid | cytosol | - | - | -
D-alanine-polyphosphoribitol ligase | 45 D-alanine + 45 ATP + Prenol-45n teichoic acid => 45 AMP + 45 Water + 45 Diphosphate + Prenol-45n teichoic acid-alanine substituted | cytosol | - | - | -
Teichoic acid D-alanine substituted export | Peptidoglycan polymer (n-1 subunits) + Prenol-45n teichoic acid-alanine substituted <=> glycerol teichoic acid (n=45), linked, D-ala substituted + Undecaprenyl phosphate | cytosol | - | unknown gene and BBM0476_RS02745 | -
UDP-N-acetylglucosamine:undecaprenylphosphate N-acetylglucosamine -1-phosphate transferase | UDP-N-acetyl-alpha-D-glucosamine(2-) + Undecaprenyl phosphate => UMP + Undecaprenyl diphospho N-acetyl-glucosamine | cytosol | 2.7.8.33 | BBM0476_RS01250 | -
Minor teichoic acid synthesis (n=30) | Water + 30 UDP-N-acetyl-D-galactosamine(2-) + 30 UDPglucose <=> minor teichoic acid (acetylgalactosamine glucose phosphate, n=30) + 30 UDP + 30 UMP | cytosol | - | - | -
phospho-N-acetylmuramoyl-pentapeptide-transferase (gamma-glutamate) | UDP-N-acetylmuramoyl-L-alanyl-gamma-D-glutamyl-L-lysyl-D-alanyl-D-alanine + Undecaprenyl phosphate => Undecaprenyl-diphospho-N-acetylmuramoyl-L-alanyl-gamma-D-glutamyl-L-lysyl-D-alanyl-D-alanine + UMP | cytosol | 2.7.8.13 | BBM0476_RS06145 | -
UDP-N-acetylglucosamine-N-acetylmuramyl-(pentapeptide)pyrophosphoryl-undecaprenol N-acetylglucosamine transferase | Undecaprenyl-diphospho-N-acetylmuramoyl-L-alanyl-gamma-D-glutamyl-L-lysyl-D-alanyl-D-alanine + UDP-N-acetyl-alpha-D-glucosamine(2-) => proton + Undecaprenyl-diphospho-N-acetylmuramoyl-(N-acetylglucosamine)-L-alanyl-gamma-D-glutamyl-L-lysyl-D-alanyl-D-alanine + UDP | cytosol | 2.4.1.227 | BBM0476_RS06130 | -
glutamine synthetase (uaaGgla) | ATP + Ammonium + Undecaprenyl-diphospho-N-acetylmuramoyl-(N-acetylglucosamine)-L-alanyl-gamma-D-glutamyl-L-lysyl-D-alanyl-D-alanine => ADP + proton + hydrogenphosphate + Undecaprenyl-diphospho-N-acetylmuramoyl-(N-acetylglucosamine)-L-alanyl-D-isoglutaminyl-L-lysyl-D-alanyl-D-alanine | cytosol | 6.3.1.2 | BBM0476_RS06235 or BBM0476_RS08445 | -
phospho-N-acetylmuramoyl-pentapeptide-transferase (meso-2,6-diaminopimelate) | Undecaprenyl phosphate + UDP-N-acetylmuramoyl-L-alanyl-D-glutamyl-meso-2,6-diaminopimeloyl-D-alanyl-D-alanine => Undecaprenyl-diphospho-N-acetylmuramoyl-L-alanyl-D-glutamyl-meso-2,6-diaminopimeloyl-D-alanyl-D-alanine + UMP | cytosol | 2.7.8.13 | BBM0476_RS06145 | -
UDP-N-acetylglucosamine-N-acetylmuramyl-(pentapeptide)pyrophosphoryl-undecaprenol N-acetylglucosamine transferase | UDP-N-acetyl-alpha-D-glucosamine(2-) + Undecaprenyl-diphospho-N-acetylmuramoyl-L-alanyl-D-glutamyl-meso-2,6-diaminopimeloyl-D-alanyl-D-alanine => proton + Undecaprenyl-diphospho-N-acetylmuramoyl-(N-acetylglucosamine)-L-ala-D-glu-meso-2,6-diaminopimeloyl-D-ala-D-ala + UDP | cytosol | 2.4.1.227 | BBM0476_RS06130 | -
glutamine synthetase (uaagmda) | ATP + Ammonium + Undecaprenyl-diphospho-N-acetylmuramoyl-(N-acetylglucosamine)-L-ala-D-glu-meso-2,6-diaminopimeloyl-D-ala-D-ala => ADP + proton + hydrogenphosphate + Undecaprenyl-diphospho-N-acetylmuramoyl-(N-acetylglucosamine)-L-alanyl-D-glutaminyl-meso-2,6-diaminopimeloyl-D-alanyl-D-alanine | cytosol | 6.3.1.2 | BBM0476_RS08445 or BBM0476_RS06235 | -
Peptidoglycan subunit synthesis | Peptidoglycan polymer (n-1 subunits) + proton + Undecaprenyl-diphospho-N-acetylmuramoyl-(N-acetylglucosamine)-L-ala-D-glu-meso-2,6-diaminopimeloyl-D-ala-D-ala => Peptidoglycan polymer (n subunits) + Carbon dioxide + Undecaprenyl diphosphate | cytosol | - | BBM0476_RS03920 | -
undecaprenyl-diphosphatase | Water + Undecaprenyl diphosphate => proton + hydrogenphosphate + Undecaprenyl phosphate | cytosol | 3.6.1.27 | BBM0476_RS04870 | -
Teichoic acid glucose substituted export | Peptidoglycan polymer (n-1 subunits) + Prenol-45n teichoic acid-glucose substituted <=> glycerol teichoic acid (n=45), linked, glucose substituted + Undecaprenyl phosphate | cytosol | - | unknown gene and BBM0476_RS02745 | -
Teichoic acid unsubstituted export | Peptidoglycan polymer (n-1 subunits) + Prenol-45n teichoic acid <=> glycerol teichoic acid (n=45), linked, unsubstituted + Undecaprenyl phosphate | cytosol | - | unknown gene and BBM0476_RS02745 | -
Polyglycerol-phosphate alpha-glucosyltransferase | Prenol-45n teichoic acid + 45 UDPglucose <=> 45 proton + Prenol-45n teichoic acid-glucose substituted + 45 UDP | cytosol | - | - | -
glucosamine-1-phosphate N-acetyltransferase | Acetyl-CoA + D-Glucosamine 1-phosphate => N-Acetyl-D-glucosamine 1-phosphate + Coenzyme A + proton | cytosol | 2.3.1.157 | BBM0476_RS07595 and BBM0476_RS07595 | -
glutamine synthetase (uaaAgld) | ATP + Ammonium + Undecaprenyl-diphospho-N-acetylmuramoyl-(N-acetylglucosamine)-L-alanyl-D-glutamyl-L-lysyl-D-alanyl-D-alanine => ADP + proton + hydrogenphosphate + Undecaprenyl-diphospho-N-acetylmuramoyl-(N-acetylglucosamine)-L-alanyl-D-glutaminyl-L-lysyl-D-alanyl-D-alanine | cytosol | 6.3.1.2 | BBM0476_RS06235 or BBM0476_RS08445 | -
isoheptadecanoyl-UDP-glucosyltransferase (monoglucosyl) | 1,2-Diisoheptadecanoyl-sn-glycerol + UDPglucose <=> proton + Monoglucosyl-1,2 diisoheptadecanoylglycerol + UDP | cytosol | - | - | -
isoheptadecanoyl-UDP-glucosyltransferase (diglucosyl) | Monoglucosyl-1,2 diisoheptadecanoylglycerol + UDPglucose <=> Diglucosyl-1,2 diisoheptadecanoylglycerol + proton + UDP | cytosol | - | - | -
isoheptadecanoyl-lipoteichoic acid synthesis (n=24), linked, unsubstituted | 24 CDPglycerol + Diglucosyl-1,2 diisoheptadecanoylglycerol <=> 24 CMP + 24 proton + Isoheptadecanoyllipoteichoic acid (n=24), linked, unsubstituted | cytosol | 2.7.8.12 | - | -
Isoheptadecanoyl-lipoteichoic acid synthesis n=24 linked glucose substituted | Isoheptadecanoyllipoteichoic acid (n=24), linked, unsubstituted + 24 UDPglucose <=> 24 proton + Isoheptadecanoyllipoteichoic acid (n=24), linked, glucose substituted + 24 UDP | cytosol | - | - | -
Isoheptadecanoyl-lipoteichoic acid synthesis n=24 unlinked D-alanine substituted | 24 D-alanine + 24 ATP + Isoheptadecanoyllipoteichoic acid (n=24), linked, unsubstituted => 24 AMP + 24 Water + Isoheptadecanoyllipoteichoic acid (n=24), linked, D-alanine substituted + 24 Diphosphate | cytosol | - | - | -
isoheptadecanoyl-lipoteichoic acid synthesis (n=24), linked, N-acetylglucosamine substituted | Isoheptadecanoyllipoteichoic acid (n=24), linked, unsubstituted + 24 UDP-N-acetyl-alpha-D-glucosamine(2-) <=> 24 proton + Isoheptadecanoyllipoteichoic acid (n=24), linked, N-acetyl-D-glucosamine + 24 UDP | cytosol | 2.7.8.- | BBM0476_RS01250 | -
phosphoglucosamine mutase | D-Glucosamine 1-phosphate <=> D-Glucosamine 6-phosphate | cytosol | 5.4.2.10 | BBM0476_RS00080 | -
Stearoyl-UDP-glucosyltransferase monoglucosyl | 1,2-Diacyl-sn-glycerol (dioctadecanoyl, n-C18:0) + UDPglucose => proton + Monoglucosyl-1,2 distearoylglycerol + UDP | cytosol | - | - | -
Stearoyl-UDP-glucosyltransferase diglucosyl | Monoglucosyl-1,2 distearoylglycerol + UDPglucose => Diglucosyl-1,2 distearoylglycerol + proton + UDP | cytosol | - | - | -
stearoyl-lipoteichoic acid synthesis (n=24), linked, unsubstituted | 24 CDPglycerol + Diglucosyl-1,2 distearoylglycerol <=> 24 CMP + 24 proton + Stearoyllipoteichoic acid (n=24), linked, unsubstituted | cytosol | 2.7.8.12 | - | -
Stearoyl-lipoteichoic acsd synthesis n=24 linked glucose substituted | Stearoyllipoteichoic acid (n=24), linked, unsubstituted + 24 UDPglucose <=> 24 proton + Stearoyllipoteichoic acid (n=24), linked, glucose substituted + 24 UDP | cytosol | - | - | -
Stearoyl-lipoteichoic acid synthesis n=24 unlinked D-alanine substituted | 24 D-alanine + 24 ATP + Stearoyllipoteichoic acid (n=24), linked, unsubstituted => 24 AMP + 24 Water + 24 Diphosphate + Stearoyllipoteichoic acid (n=24), linked, D-alanine substituted | cytosol | - | - | -
stearoyl-lipoteichoic acid synthesis (n=24), linked, N-acetylglucosamine substituted | Stearoyllipoteichoic acid (n=24), linked, unsubstituted + 24 UDP-N-acetyl-alpha-D-glucosamine(2-) <=> 24 proton + Stearoyllipoteichoic acid (n=24), linked, N-acetyl-D-glucosamine + 24 UDP | cytosol | 2.7.8.- | BBM0476_RS01250 | -
DTDP-4-Dehydrorhamnose 3, 5-Epimerase | dTDP-4-dehydro-6-deoxy-alpha-D-glucose(2-) => dTDP-4-dehydro-6-deoxy-L-mannose(2-) | cytosol | 5.1.3.13 | BBM0476_RS02770 | -
anteisoheptadecanoyl-lipoteichoic acid synthesis (n=24), linked, unsubstituted | 24 CDPglycerol + Diglucosyl-1,2 dianteisoheptadecanoylglycerol <=> Anteisoheptadecanoyllipoteichoic acid (n=24), linked, unsubstituted + 24 CMP + 24 proton | cytosol | 2.7.8.12 | - | -
Anteisoheptadecanoyl-lipoteichoic acid synthesis n=24 linked glucose substituted | Anteisoheptadecanoyllipoteichoic acid (n=24), linked, unsubstituted + 24 UDPglucose <=> Anteisoheptadecanoyllipoteichoic acid (n=24), linked, glucose substituted + 24 proton + 24 UDP | cytosol | - | - | -
Anteisoheptadecanoyl-lipoteichoic acid synthesis n=24 unlinked D-alanine substituted | Anteisoheptadecanoyllipoteichoic acid (n=24), linked, unsubstituted + 24 D-alanine + 24 ATP => Anteisoheptadecanoyllipoteichoic acid (n=24), linked, D-alanine substituted + 24 AMP + 24 Water + 24 Diphosphate | cytosol | - | - | -
anteisoheptadecanoyl-lipoteichoic acid synthesis (n=24), linked, N-acetylglucosamine substituted | Anteisoheptadecanoyllipoteichoic acid (n=24), linked, unsubstituted + 24 UDP-N-acetyl-alpha-D-glucosamine(2-) <=> Anteisoheptadecanoyllipoteichoic acid (n=24), linked, N-acetyl-D-glucosamine + 24 proton + 24 UDP | cytosol | 2.7.8.- | BBM0476_RS01250 | -
myristoyl-lipoteichoic acid synthesis (n=24), linked, N-acetylglucosamine substituted | Myristoyllipoteichoic acid (n=24), linked, unsubstituted + 24 UDP-N-acetyl-alpha-D-glucosamine(2-) <=> 24 proton + Myristoyllipoteichoic acid (n=24), linked, N-acetyl-D-glucosamine + 24 UDP | cytosol | 2.7.8.- | BBM0476_RS01250 | -
palmitoyl-lipoteichoic acid synthesis (n=24), linked, N-acetylglucosamine substituted | Palmitoyllipoteichoic acid (n=24), linked, unsubstituted + 24 UDP-N-acetyl-alpha-D-glucosamine(2-) <=> 24 proton + Palmitoyllipoteichoic acid (n=24), linked, N-acetyl-D-glucosamine + 24 UDP | cytosol | 2.7.8.- | BBM0476_RS01250 | -
anteisopentadecanoyl-lipoteichoic acid synthesis (n=24), linked, N-acetylglucosamine substituted | Anteisopentadecanoyllipoteichoic acid (n=24), linked, unsubstituted + 24 UDP-N-acetyl-alpha-D-glucosamine(2-) <=> Anteisopentadecanoyllipoteichoic acid (n=24), linked, N-acetyl-D-glucosamine + 24 proton + 24 UDP | cytosol | 2.7.8.- | BBM0476_RS01250 | -
isotetradecanoyl-lipoteichoic acid synthesis (n=24), linked, N-acetylglucosamine substituted | Isotetradecanoyllipoteichoic acid (n=24), linked, unsubstituted + 24 UDP-N-acetyl-alpha-D-glucosamine(2-) <=> 24 proton + Isotetradecanoyllipoteichoic acid (n=24), linked, N-acetyl-D-glucosamine + 24 UDP | cytosol | 2.7.8.- | BBM0476_RS01250 | -
isopentadecanoyl-lipoteichoic acid synthesis (n=24), linked, N-acetylglucosamine substituted | Isopentadecanoyllipoteichoic acid (n=24), linked, unsubstituted + 24 UDP-N-acetyl-alpha-D-glucosamine(2-) <=> 24 proton + Isopentadecanoyllipoteichoic acid (n=24), linked, N-acetyl-D-glucosamine + 24 UDP | cytosol | 2.7.8.- | BBM0476_RS01250 | -
isohexadecanoyl-lipoteichoic acid synthesis (n=24), linked, N-acetylglucosamine substituted | Isohexadecanoyllipoteichoic acid (n=24), linked, unsubstituted + 24 UDP-N-acetyl-alpha-D-glucosamine(2-) <=> 24 proton + Isohexadecanoyllipoteichoic acid (n=24), linked, N-acetyl-D-glucosamine + 24 UDP | cytosol | 2.7.8.- | BBM0476_RS01250 | -
UDP-N-acetylenolpyruvoylglucosamine reductase | proton + Nicotinamide adenine dinucleotide phosphate - reduced + UDP-N-acetyl-3-O-(1-carboxyvinyl)-D-glucosamine => Nicotinamide adenine dinucleotide phosphate + UDP-N-acetylmuramate | cytosol | 1.1.1.158 | BBM0476_RS02090 | -
UDP-N-acetylmuramoyl-L-alanine synthetase | L-alanine + ATP + UDP-N-acetylmuramate => ADP + proton + hydrogenphosphate + UDP-N-acetylmuramoyl-L-alanine | cytosol | 6.3.2.8 | BBM0476_RS06125 | -
UDP-N-acetylmuramoyl-L-alanyl-D-glutamate synthetase | ATP + D-Glutamate + UDP-N-acetylmuramoyl-L-alanine => ADP + proton + hydrogenphosphate + UDP-N-acetylmuramoyl-L-alanyl-D-glutamate | cytosol | 6.3.2.9 | BBM0476_RS06140 | -
UDP-N-acetylmuramoyl-L-alanyl-D-glutamyl-meso-2,6-diaminopimelate synthetase | meso-2,6-Diaminoheptanedioate + ATP + UDP-N-acetylmuramoyl-L-alanyl-D-glutamate => ADP + proton + hydrogenphosphate + UDP-N-acetylmuramoyl-L-alanyl-D-gamma-glutamyl-meso-2,6-diaminopimelate | cytosol | 6.3.2.13 | BBM0476_RS06155 | -
UDP-N-acetylmuramoyl-L-alanyl-D-glutamyl-meso-2,6-diaminopimeloyl-D-alanyl-D-alanine synthetase | D-Alanyl-D-alanine + ATP + UDP-N-acetylmuramoyl-L-alanyl-D-gamma-glutamyl-meso-2,6-diaminopimelate => ADP + proton + hydrogenphosphate + UDP-N-acetylmuramoyl-L-alanyl-D-glutamyl-meso-2,6-diaminopimeloyl-D-alanyl-D-alanine | cytosol | 6.3.2.15 | - | -
Undecaprenyl diphosphate synthase | Farnesyl diphosphate + 8 Isopentenyl diphosphate => 8 Diphosphate + Undecaprenyl diphosphate | cytosol | 2.5.1.31 | - | -

Subsystem: Cell wall biosynthesis